Ethylbenzene degradation (SMP0515435)

Organism: Campylobacter rectus RM3267
Category: Metabolite Pathway / Metabolic
Propagated by homology from SMP0246345

Summary
Ethylbenzene degradation involves a sequence of enzymatic activities that allow bacteria to use ethylbenzene as both a carbon and energy source. Due to its hydrophobic nature, ethylbenzene can enter bacterial cells via passive diffusion across the cell membrane. Once inside, the enzyme ethylbenzene dehydrogenase activates ethylbenzene, converting it to (S)-1-phenylethanol, which is then transformed to acetophenone by (S)-1-phenylethanol dehydrogenase. Acetophenone is further converted to Benzoylacetyl-CoA, which enters the benzoate degradation route, where energy is generated and different compounds, including folate, are synthesised.